melibiose degradation in an organism or community that the file does not name
Subsystem of SRR22360819_bin.26 (ParkinsonLab/Chicken_microbiome), a genome-scale metabolic model of an organism or community that the file does not name. It holds 30 reactions and 1 gene.

- H2O + Galactosylglycerol => Glycerol + Galactose in the cytosol. Galactosylglycerol galactohydrolase (EC 3.2.1.22), encoded by k141_107749_12394_10628.
- H2O + Galactinol => Galactose + L-Inositol in the cytosol. 3-O-alpha-D-Galactosyl-1D-myo-inositol galactohydrolase (EC 3.2.1.22), encoded by k141_107749_12394_10628.
- H2O + Epimelibiose => Galactose + D-Mannose in the cytosol. Epimelibiose galactohydrolase (EC 3.2.1.22), encoded by k141_107749_12394_10628.
- H2O + Melibiitol => Galactose + Sorbitol in the cytosol. Melibiitol galactohydrolase (EC 3.2.1.22), encoded by k141_107749_12394_10628.
- H2O + Stachyose => Galactose + Melitose in the cytosol. a-galactosidase (stachyose) (EC 3.2.1.22), encoded by k141_107749_12394_10628.
- H2O + Melitose => Sucrose + Galactose in the cytosol. Raffinose galactohydrolase (EC 3.2.1.22), encoded by k141_107749_12394_10628.
- H2O + Melitose => Sucrose + beta D-Galactose in the cytosol. Raffinose galactohydrolase (EC 3.2.1.22), encoded by k141_107749_12394_10628.
- H2O + Melitose => Sucrose + alpha-D-Galactose in the cytosol. Raffinose galactohydrolase (EC 3.2.1.22), encoded by k141_107749_12394_10628.
- H2O + Digalactosylceramide <=> Galactose + Cerebroside in the cytosol. alpha-galactosidase, putative / melibiase, putative / alpha-D-galactoside galactohydrolase, putative (EC 3.2.1.22), encoded by k141_107749_12394_10628.
- H2O + DGDG <=> Galactose + MGDG in the cytosol. alpha-galactosidase, putative / melibiase, putative / alpha-D-galactoside galactohydrolase, putative (EC 3.2.1.22), encoded by k141_107749_12394_10628.
- H2O + Manninotriose => Galactose + Melibiose in the cytosol. rxn03838 (EC 3.2.1.22), encoded by k141_107749_12394_10628.
- H2O + Melibiose => D-Glucose + Galactose in the cytosol. melibiose galactohydrolase (EC 3.2.1.22), encoded by k141_107749_12394_10628.
- H2O + Melibiose => beta-D-Glucose + alpha-D-Galactose in the cytosol. alpha-D-galactosidase (EC 3.2.1.22), encoded by k141_107749_12394_10628.
- H2O + Melibiose => ALPHA-D-GLUCOSE + alpha-D-Galactose in the cytosol. melibiose galactohydrolase (EC 3.2.1.22), encoded by k141_107749_12394_10628.
- H2O + Digalactosylceramide => Galactose + Cerebroside in the cytosol. Digalactosylceramide galactohydrolase (EC 3.2.1.22), encoded by k141_107749_12394_10628.
- H2O + DGDG => Galactose + MGDG in the cytosol. Digalactosyl-diacylglycerol galactohydrolase (EC 3.2.1.22), encoded by k141_107749_12394_10628.
- H2O + Galactosylglycerol => Glycerol + beta D-Galactose in the cytosol. Galactosylglycerol galactohydrolase (EC 3.2.1.22), encoded by k141_107749_12394_10628.
- H2O + Galactosylglycerol => Glycerol + alpha-D-Galactose in the cytosol. Galactosylglycerol galactohydrolase (EC 3.2.1.22), encoded by k141_107749_12394_10628.
- H2O + Galactinol => L-Inositol + beta D-Galactose in the cytosol. 1-alpha-D-Galactosyl-myo-inositol galactohydrolase (EC 3.2.1.22), encoded by k141_107749_12394_10628.
- H2O + Galactinol => L-Inositol + alpha-D-Galactose in the cytosol. 1-alpha-D-Galactosyl-myo-inositol galactohydrolase (EC 3.2.1.22), encoded by k141_107749_12394_10628.
- H2O + Epimelibiose => alpha-D-Galactose + ALPHA-D-MANNOSE in the cytosol. Epimelibiose galactohydrolase (EC 3.2.1.22), encoded by k141_107749_12394_10628.
- H2O + Melibiitol => Sorbitol + beta D-Galactose in the cytosol. Melibiitol galactohydrolase (EC 3.2.1.22), encoded by k141_107749_12394_10628.
- H2O + Melibiitol => Sorbitol + alpha-D-Galactose in the cytosol. Melibiitol galactohydrolase (EC 3.2.1.22), encoded by k141_107749_12394_10628.
- H2O + Stachyose => Melitose + beta D-Galactose in the cytosol. R03634 (EC 3.2.1.22), encoded by k141_107749_12394_10628.
- H2O + Stachyose => Melitose + alpha-D-Galactose in the cytosol. R03634 (EC 3.2.1.22), encoded by k141_107749_12394_10628.
- H2O + Digalactosylceramide => Cerebroside + beta D-Galactose in the cytosol. Digalactosylceramide galactohydrolase (EC 3.2.1.22), encoded by k141_107749_12394_10628.
- H2O + Digalactosylceramide => Cerebroside + alpha-D-Galactose in the cytosol. Digalactosylceramide galactohydrolase (EC 3.2.1.22), encoded by k141_107749_12394_10628.
- H2O + 2,3-Di-O-acyl-1-O-(6-O-alpha-D-galactosyl-beta-D-galactosyl)-D- glycerol => MGDG + beta D-Galactose in the cytosol. Digalactosyl-diacylglycerol galactohydrolase (EC 3.2.1.22), encoded by k141_107749_12394_10628.
- H2O + 2,3-Di-O-acyl-1-O-(6-O-alpha-D-galactosyl-beta-D-galactosyl)-D- glycerol => MGDG + alpha-D-Galactose in the cytosol. Digalactosyl-diacylglycerol galactohydrolase (EC 3.2.1.22), encoded by k141_107749_12394_10628.
- H2O + Manninotriose => Melibiose + alpha-D-Galactose in the cytosol. R05549 (EC 3.2.1.22), encoded by k141_107749_12394_10628.